A KEGG organism pathway
Organism: Staphylococcus aureus subsp. aureus ECT-R 2 (MSSA) (Prokaryotes > Bacteria > Bacilli > Staphylococcus)
Projected from a reference pathway through KEGG orthologs, so not all of it need apply to this organism.

## Genes
ECTR2_194: AMP-binding enzyme family protein [K01897; EC 6.2.1.3]
mvk (ECTR2_543): mevalonate kinase [K00869; EC 2.7.1.36]
icd (ECTR2_1534): isocitrate dehydrogenase, NADP-dependent [K00031; EC 1.1.1.42]
ECTR2_1193: catalase [K03781; EC 1.11.1.6]
ECTR2_1403: superoxide dismutase [Mn] (General stress protein 24)(GSP24) [K04564; EC 1.15.1.1]
ECTR2_89: superoxide dismutase [Mn] (General stress protein 24)(GSP24) [K04564; EC 1.15.1.1]

Name of this pathway: Peroxisome - Staphylococcus aureus subsp. aureus ECT-R 2 (MSSA)
KEGG pathway suc04146
Class: Cellular Processes > Transport and catabolism
